L-lysine biosynthesis VI in an organism or community that the file does not name
Subsystem of filtered-Reactions.tbl (DriesClose/Validation-PaRMMoSaHN), a genome-scale metabolic model of an organism or community that the file does not name. It holds 8 reactions and 7 genes.

reaction | equation | compartment | EC | gene rule | PMID
rxn00337_c0: ATP:L-aspartate 4-phosphotransferase | ATP + L-Aspartate <-> ADP + 4-Phospho-L-aspartate | cytosol | 2.7.2.4 | KDHFCO_09420 | -
rxn01643_c0: L-Aspartate-4-semialdehyde:NADP+ oxidoreductase (phosphorylating) | Phosphate + NADP + L-Aspartate4-semialdehyde <-> H+ + NADPH + 4-Phospho-L-aspartate | cytosol | 1.2.1.11 | KDHFCO_04565 | -
rxn01644_c0: L-Aspartate-4-semialdehyde hydro-lyase (adding pyruvate and cyclizing) | Pyruvate + L-Aspartate4-semialdehyde -> H2O + H+ + (2S,4S)-4-Hydroxy-2,3,4,5-tetrahydrodipicolinate | cytosol | 4.3.3.7, 4.2.1.52 | KDHFCO_04580 | -
rxn02928_c0: 2,3,4,5-Tetrahydrodipicolinate:NAD+ oxidoreductase | H+ + NADH + (2S,4S)-4-Hydroxy-2,3,4,5-tetrahydrodipicolinate -> H2O + NAD + tetrahydrodipicolinate | cytosol | 1.17.1.8, 1.3.1.26 | KDHFCO_04920 | -
rxn02929_c0: 2,3,4,5-Tetrahydrodipicolinate:NADP+ oxidoreductase | H+ + NADPH + (2S,4S)-4-Hydroxy-2,3,4,5-tetrahydrodipicolinate -> H2O + NADP + tetrahydrodipicolinate | cytosol | 1.17.1.8, 1.3.1.26 | KDHFCO_04920 | -
rxn01974_c0: LL-2,6-Diaminoheptanedioate 2-epimerase | LL-2,6-Diaminopimelate <-> meso-2,6-Diaminopimelate | cytosol | 5.1.1.7 | - | -
rxn00313_c0: meso-2,6-diaminoheptanedioate carboxy-lyase (L-lysine-forming) | H+ + meso-2,6-Diaminopimelate -> CO2 + L-Lysine | cytosol | 4.1.1.20 | KDHFCO_06175 | -
rxn07441_c0: LL-2,6-diaminoheptanedioate:2-oxoglutarate aminotransferase | 2-Oxoglutarate + LL-2,6-Diaminopimelate -> H2O + H+ + L-Glutamate + tetrahydrodipicolinate | cytosol | 2.6.1.83 | KDHFCO_00365 or KDHFCO_10455 | -